# Purine metabolism - Porphyrobacter sp. HT-58-2
KEGG pathway phz00230
Organism: Porphyrobacter sp. HT-58-2 (Prokaryotes > Bacteria > Alphaproteobacteria > Porphyrobacter)
Derived from the reference map by orthology, which does not show that the pathway is active here.
Class: Metabolism > Nucleotide metabolism

De novo purine biosynthesis, PRPP + glutamine => IMP (module M00048, complete in this genome)
1) 5-Phospho-alpha-D-ribose 1-diphosphate + L-Glutamine => 5-Phosphoribosylamine. 5-Phosphoribosylamine + Diphosphate + L-Glutamate <=> L-Glutamine + 5-Phospho-alpha-D-ribose 1-diphosphate + H2O (R01072, EC 2.4.2.14). Catalysed by amidophosphoribosyltransferase: CHX26_11710.
2) 5-Phosphoribosylamine => 5'-Phosphoribosylglycinamide. ATP + 5-Phosphoribosylamine + Glycine <=> ADP + Orthophosphate + 5'-Phosphoribosylglycinamide (R04144, EC 6.3.4.13). Catalysed by phosphoribosylamine---glycine ligase: CHX26_02860.
3) 5'-Phosphoribosylglycinamide => 5'-Phosphoribosyl-N-formylglycinamide. 10-Formyltetrahydrofolate + 5'-Phosphoribosylglycinamide <=> Tetrahydrofolate + 5'-Phosphoribosyl-N-formylglycinamide (R04325, EC 2.1.2.2). Catalysed by phosphoribosylglycinamide formyltransferase 1: CHX26_13470. Alternatively: Formate + ATP + 5'-Phosphoribosylglycinamide <=> ADP + Orthophosphate + 5'-Phosphoribosyl-N-formylglycinamide (R06974, EC 6.3.1.21). Catalysed by phosphoribosylglycinamide formyltransferase 2: CHX26_00445.
4) 5'-Phosphoribosyl-N-formylglycinamide => 2-(Formamido)-N1-(5'-phosphoribosyl)acetamidine. ATP + 5'-Phosphoribosyl-N-formylglycinamide + L-Glutamine + H2O <=> ADP + Orthophosphate + 2-(Formamido)-N1-(5'-phosphoribosyl)acetamidine + L-Glutamate (R04463, EC 6.3.5.3). Catalysed by phosphoribosylformylglycinamidine synthase subunit PurS: CHX26_07620; phosphoribosylformylglycinamidine synthase subunit PurQ / glutaminase: CHX26_07615; phosphoribosylformylglycinamidine synthase subunit PurL: CHX26_10495.
5) 2-(Formamido)-N1-(5'-phosphoribosyl)acetamidine => Aminoimidazole ribotide. ATP + 2-(Formamido)-N1-(5'-phosphoribosyl)acetamidine <=> ADP + Orthophosphate + Aminoimidazole ribotide (R04208, EC 6.3.3.1). Catalysed by phosphoribosylformylglycinamidine cyclo-ligase: CHX26_13465.
6) Aminoimidazole ribotide => 5-Carboxyamino-1-(5-phospho-D-ribosyl)imidazole. ATP + Aminoimidazole ribotide + HCO3- <=> ADP + Orthophosphate + 5-Carboxyamino-1-(5-phospho-D-ribosyl)imidazole (R07404, EC 6.3.4.18). Catalysed by 5-(carboxyamino)imidazole ribonucleotide synthase: CHX26_02005.
7) 5-Carboxyamino-1-(5-phospho-D-ribosyl)imidazole <=> 1-(5-Phospho-D-ribosyl)-5-amino-4-imidazolecarboxylate (R07405, EC 5.4.99.18). Catalysed by 5-(carboxyamino)imidazole ribonucleotide mutase: purE (CHX26_02000).
8) 1-(5-Phospho-D-ribosyl)-5-amino-4-imidazolecarboxylate <=> 1-(5'-Phosphoribosyl)-5-amino-4-(N-succinocarboxamide)-imidazole. ATP + 1-(5-Phospho-D-ribosyl)-5-amino-4-imidazolecarboxylate + L-Aspartate <=> ADP + Orthophosphate + 1-(5'-Phosphoribosyl)-5-amino-4-(N-succinocarboxamide)-imidazole (R04591, EC 6.3.2.6). Catalysed by phosphoribosylaminoimidazole-succinocarboxamide synthase: CHX26_07630.
9) 1-(5'-Phosphoribosyl)-5-amino-4-(N-succinocarboxamide)-imidazole <=> 1-(5'-Phosphoribosyl)-5-amino-4-imidazolecarboxamide. 1-(5'-Phosphoribosyl)-5-amino-4-(N-succinocarboxamide)-imidazole <=> Fumarate + 1-(5'-Phosphoribosyl)-5-amino-4-imidazolecarboxamide (R04559, EC 4.3.2.2). Catalysed by adenylosuccinate lyase: CHX26_12190.
10) 1-(5'-Phosphoribosyl)-5-amino-4-imidazolecarboxamide => 1-(5'-Phosphoribosyl)-5-formamido-4-imidazolecarboxamide. 10-Formyltetrahydrofolate + 1-(5'-Phosphoribosyl)-5-amino-4-imidazolecarboxamide <=> Tetrahydrofolate + 1-(5'-Phosphoribosyl)-5-formamido-4-imidazolecarboxamide (R04560, EC 2.1.2.3). Catalysed by phosphoribosylaminoimidazolecarboxamide formyltransferase / IMP cyclohydrolase: CHX26_02800.
11) 1-(5'-Phosphoribosyl)-5-formamido-4-imidazolecarboxamide <=> IMP. IMP + H2O <=> 1-(5'-Phosphoribosyl)-5-formamido-4-imidazolecarboxamide (R01127, EC 3.5.4.10). Catalysed by phosphoribosylaminoimidazolecarboxamide formyltransferase / IMP cyclohydrolase: CHX26_02800.

Guanine ribonucleotide biosynthesis, IMP => GDP,GTP (module M00050, complete in this genome)
1) IMP => Xanthosine 5'-phosphate. IMP + NAD+ + H2O <=> Xanthosine 5'-phosphate + NADH + H+ (R01130, EC 1.1.1.205). Catalysed by IMP dehydrogenase: CHX26_11760.
2) Xanthosine 5'-phosphate => GMP. ATP + Xanthosine 5'-phosphate + Ammonia <=> AMP + Diphosphate + GMP (R01230, EC 6.3.5.2). Catalysed by GMP synthase (glutamine-hydrolysing): CHX26_03485. Alternatively: ATP + Xanthosine 5'-phosphate + L-Glutamine + H2O <=> AMP + Diphosphate + GMP + L-Glutamate (R01231, EC 6.3.5.2). Catalysed by GMP synthase (glutamine-hydrolysing): CHX26_03485.
3) GMP <=> GDP. ATP + GMP <=> ADP + GDP (R00332, EC 2.7.4.8). Catalysed by guanylate kinase: CHX26_05750.
4) GDP <=> GTP. ATP + GDP <=> ADP + GTP (R00330, EC 2.7.4.6). Catalysed by nucleoside-diphosphate kinase: CHX26_13480.

Adenine ribonucleotide biosynthesis, IMP => ADP,ATP (module M00049, complete in this genome)
1) IMP => N6-(1,2-Dicarboxyethyl)-AMP. GTP + IMP + L-Aspartate <=> GDP + Orthophosphate + N6-(1,2-Dicarboxyethyl)-AMP (R01135, EC 6.3.4.4). Catalysed by adenylosuccinate synthase: CHX26_07270.
2) N6-(1,2-Dicarboxyethyl)-AMP => AMP. N6-(1,2-Dicarboxyethyl)-AMP <=> Fumarate + AMP (R01083, EC 4.3.2.2). Catalysed by adenylosuccinate lyase: CHX26_12190.
3) AMP <=> ADP. ATP + AMP <=> 2 ADP (R00127, EC 2.7.4.3). Catalysed by adenylate kinase: CHX26_12565.
4) ADP <=> ATP. ATP + NDP <=> ADP + Nucleoside triphosphate (R00331, EC 2.7.4.6). Catalysed by nucleoside-diphosphate kinase: CHX26_13480.

Deoxyribonucleotide biosynthesis, ADP/GDP/CDP/UDP => dATP/dGTP/dCTP/dUTP (module M00053, complete in this genome)
1) ADP => dADP. dADP + Thioredoxin disulfide + H2O <=> Thioredoxin + ADP (R02017, EC 1.17.4.1). Catalysed by ribonucleoside-diphosphate reductase alpha chain: CHX26_03565; ribonucleoside-diphosphate reductase beta chain: CHX26_03575.
2) dADP <=> dATP. ATP + dADP <=> ADP + dATP (R01137, EC 2.7.4.6). Catalysed by nucleoside-diphosphate kinase: CHX26_13480.
3) New starting compound: GDP => dGDP. dGDP + Thioredoxin disulfide + H2O <=> GDP + Thioredoxin (R02019, EC 1.17.4.1). Catalysed by ribonucleoside-diphosphate reductase alpha chain: CHX26_03565; ribonucleoside-diphosphate reductase beta chain: CHX26_03575.
4) dGDP <=> dGTP. ATP + dGDP <=> ADP + dGTP (R01857, EC 2.7.4.6). Catalysed by nucleoside-diphosphate kinase: CHX26_13480.
5) New starting compound: CDP => dCDP. dCDP + Thioredoxin disulfide + H2O <=> Thioredoxin + CDP (R02024, EC 1.17.4.1). Catalysed by ribonucleoside-diphosphate reductase alpha chain: CHX26_03565; ribonucleoside-diphosphate reductase beta chain: CHX26_03575.
6) dCDP => dCTP. ATP + dCDP <=> ADP + dCTP (R02326, EC 2.7.4.6). Catalysed by nucleoside-diphosphate kinase: CHX26_13480.
7) New starting compound: UDP => dUDP. dUDP + Thioredoxin disulfide + H2O <=> Thioredoxin + UDP (R02018, EC 1.17.4.1). Catalysed by ribonucleoside-diphosphate reductase alpha chain: CHX26_03565; ribonucleoside-diphosphate reductase beta chain: CHX26_03575.
8) dUDP => dUTP. ATP + dUDP <=> ADP + dUTP (R02331, EC 2.7.4.6). Catalysed by nucleoside-diphosphate kinase: CHX26_13480.

Adenine ribonucleotide degradation, AMP => Urate (module M00958, partly present)
1) AMP => IMP. Reaction R00181. No gene is listed for this step.
2) IMP => Inosine. IMP + H2O <=> Inosine + Orthophosphate (R01126, EC 3.1.3.5). Catalysed by 5'/3'-nucleotidase: CHX26_15115.
3) From the substrate of step 1: AMP => Adenosine. AMP + H2O <=> Adenosine + Orthophosphate (R00183, EC 3.1.3.5). Catalysed by 5'/3'-nucleotidase: CHX26_15115.
4) Adenosine => Inosine. Adenosine + H2O <=> Inosine + Ammonia (R01560, EC 3.5.4.4). Catalysed by purine-nucleoside/S-methyl-5'-thioadenosine phosphorylase / adenosine deaminase: CHX26_01020.
5) Inosine <=> Hypoxanthine. Inosine + Orthophosphate <=> Hypoxanthine + alpha-D-Ribose 1-phosphate (R01863, EC 2.4.2.1). Catalysed by purine-nucleoside/S-methyl-5'-thioadenosine phosphorylase / adenosine deaminase: CHX26_01020.
6) Hypoxanthine => Xanthine. Reaction R01768 or R01769. No gene is listed for this step.
7) Xanthine => Urate. Reaction R02103 or R02107. No gene is listed for this step.

Guanine ribonucleotide degradation, GMP => Urate (module M00959, partly present)
1) GMP => Guanosine. GMP + H2O <=> Guanosine + Orthophosphate (R01227, EC 3.1.3.5). Catalysed by 5'/3'-nucleotidase: CHX26_15115.
2) Guanosine <=> Guanine. Guanosine + Orthophosphate <=> Guanine + alpha-D-Ribose 1-phosphate (R02147, EC 2.4.2.1). Catalysed by purine-nucleoside/S-methyl-5'-thioadenosine phosphorylase / adenosine deaminase: CHX26_01020.
3) Guanine => Xanthine. Reaction R01676. No gene is listed for this step.
4) Xanthine => Urate. Reaction R02103 or R02107. No gene is listed for this step.

Further reactions
  D-Ribose 5-phosphate => 5-Phospho-alpha-D-ribose 1-diphosphate. ATP + D-Ribose 5-phosphate <=> AMP + 5-Phospho-alpha-D-ribose 1-diphosphate (R01049, EC 2.7.6.1). Catalysed by ribose-phosphate pyrophosphokinase: CHX26_03555.
  1-(5'-Phosphoribosyl)-5-amino-4-imidazolecarboxamide <=> 5-Amino-4-imidazolecarboxyamide. 1-(5'-Phosphoribosyl)-5-amino-4-imidazolecarboxamide + Diphosphate <=> 5-Amino-4-imidazolecarboxyamide + 5-Phospho-alpha-D-ribose 1-diphosphate (R04378, EC 2.4.2.7). Catalysed by adenine phosphoribosyltransferase: CHX26_01000.
  AMP => Adenine. AMP + H2O <=> Adenine + D-Ribose 5-phosphate (R00182, EC 3.2.2.4). Catalysed by AMP nucleosidase: CHX26_12005.
  dAMP <=> dADP. ATP + dAMP <=> ADP + dADP (R01547, EC 2.7.4.3). Catalysed by adenylate kinase: CHX26_12565.
  dAMP <=> Deoxyadenosine. dAMP + H2O <=> Deoxyadenosine + Orthophosphate (R02088, EC 3.1.3.5). Catalysed by 5'/3'-nucleotidase: CHX26_15115.
  AMP <=> Adenine. AMP + Diphosphate <=> Adenine + 5-Phospho-alpha-D-ribose 1-diphosphate (R00190, EC 2.4.2.7). Catalysed by adenine phosphoribosyltransferase: CHX26_01000.
  Adenosine <=> Adenine. Adenosine + Orthophosphate <=> Adenine + alpha-D-Ribose 1-phosphate (R01561, EC 2.4.2.1). Catalysed by purine-nucleoside/S-methyl-5'-thioadenosine phosphorylase / adenosine deaminase: CHX26_01020.
  Xanthosine 5'-phosphate => Xanthosine. Xanthosine 5'-phosphate + H2O <=> Xanthosine + Orthophosphate (R02719, EC 3.1.3.5). Catalysed by 5'/3'-nucleotidase: CHX26_15115.
  ATP => AMP. ATP + H2O <=> AMP + Diphosphate (R00087, EC 3.6.1.9). Catalysed by nucleoside triphosphate diphosphatase: CHX26_11095.
  dGTP => dGMP. dGTP + H2O <=> dGMP + Diphosphate (R01855, EC 3.6.1.-). Catalysed by XTP/dITP diphosphohydrolase: rdgB (CHX26_10930).
  dGMP <=> Deoxyguanosine. dGMP + H2O <=> Deoxyguanosine + Orthophosphate (R01968, EC 3.1.3.5). Catalysed by 5'/3'-nucleotidase: CHX26_15115.
  dGMP <=> dGDP. ATP + dGMP <=> ADP + dGDP (R02090, EC 2.7.4.8). Catalysed by guanylate kinase: CHX26_05750.
  N6-Succino-2-amino-2'-deoxyadenylate => dZMP. N6-Succino-2-amino-2'-deoxyadenylate <=> dZMP + Fumarate (R12851, EC 4.3.2.2). Catalysed by adenylosuccinate lyase: CHX26_12190.
  dZMP => dZDP. dZMP + ATP <=> dZDP + ADP (R12852, EC 2.7.4.8). Catalysed by guanylate kinase: CHX26_05750.
  dZDP => dZTP. dZDP + ATP <=> dZTP + ADP (R12853, EC 2.7.4.6). Catalysed by nucleoside-diphosphate kinase: CHX26_13480.
  dGTP => Deoxyguanosine. dGTP + H2O <=> Deoxyguanosine + Triphosphate (R01856, EC 3.1.5.1). Catalysed by dGTPase: CHX26_07560.
  GTP => GMP. GTP + H2O <=> GMP + Diphosphate (R00426, EC 3.6.1.9). Catalysed by nucleoside triphosphate diphosphatase: CHX26_11095.
  GTP => Guanosine 3'-diphosphate 5'-triphosphate. ATP + GTP <=> AMP + Guanosine 3'-diphosphate 5'-triphosphate (R00429, EC 2.7.6.5). Catalysed by GTP diphosphokinase / guanosine-3',5'-bis(diphosphate) 3'-diphosphatase: CHX26_05885.
  Guanosine 3'-diphosphate 5'-triphosphate <=> Guanosine 3',5'-bis(diphosphate). Guanosine 3'-diphosphate 5'-triphosphate + H2O <=> Guanosine 3',5'-bis(diphosphate) + Orthophosphate (R03409, EC 3.6.1.11, 3.6.1.40). Catalysed by exopolyphosphatase / guanosine-5'-triphosphate,3'-diphosphate pyrophosphatase: CHX26_04645, CHX26_14325.
  Guanosine 3',5'-bis(diphosphate) <=> GDP. Guanosine 3',5'-bis(diphosphate) + H2O <=> GDP + Diphosphate (R00336, EC 3.1.7.2). Catalysed by GTP diphosphokinase / guanosine-3',5'-bis(diphosphate) 3'-diphosphatase: CHX26_05885.
  IDP <=> ITP. ATP + IDP <=> ADP + ITP (R00722, EC 2.7.4.6). Catalysed by nucleoside-diphosphate kinase: CHX26_13480.
  ITP => IMP. ITP + H2O <=> IMP + Diphosphate (R00720, EC 3.6.1.66). Catalysed by XTP/dITP diphosphohydrolase: rdgB; nucleoside triphosphate diphosphatase: CHX26_11095.
  ADP-ribose => D-Ribose 5-phosphate. ADP-ribose + H2O <=> AMP + D-Ribose 5-phosphate (R01054, EC 3.6.1.13, 3.6.1.-). Catalysed by ADP-ribose diphosphatase: CHX26_13585.
  alpha-D-Ribose 1-phosphate <=> D-Ribose 5-phosphate (R01057, EC 5.4.2.2). Catalysed by phosphoglucomutase: CHX26_06415.
  XTP => Xanthosine 5'-phosphate. XTP + H2O <=> Xanthosine 5'-phosphate + Diphosphate (R02720, EC 3.6.1.66). Catalysed by XTP/dITP diphosphohydrolase: rdgB.
  dIDP <=> dITP. ATP + dIDP <=> ADP + dITP (R03530, EC 2.7.4.6). Catalysed by nucleoside-diphosphate kinase: CHX26_13480.
  dITP => 2'-Deoxyinosine 5'-phosphate. dITP + H2O <=> 2'-Deoxyinosine 5'-phosphate + Diphosphate (R03531, EC 3.6.1.66). Catalysed by XTP/dITP diphosphohydrolase: rdgB.
  3'-AMP => Adenosine. 3'-AMP + H2O <=> Adenosine + Orthophosphate (R01562, EC 3.1.3.6). Catalysed by 5'/3'-nucleotidase: CHX26_15115.
  Guanosine 3'-phosphate => Guanosine. Guanosine 3'-phosphate + H2O <=> Guanosine + Orthophosphate (R02148, EC 3.1.3.6). Catalysed by 5'/3'-nucleotidase: CHX26_15115.
  Sulfate => Adenylyl sulfate. ATP + Sulfate <=> Diphosphate + Adenylyl sulfate (R00529, EC 2.7.7.4). Catalysed by bifunctional enzyme CysN/CysC: CHX26_00990; sulfate adenylyltransferase subunit 2: CHX26_00985.
  Adenylyl sulfate => 3'-Phosphoadenylyl sulfate. ATP + Adenylyl sulfate <=> ADP + 3'-Phosphoadenylyl sulfate (R00509, EC 2.7.1.25). Catalysed by bifunctional enzyme CysN/CysC: CHX26_00990.

Modules complete in this genome
  De novo purine biosynthesis, PRPP + glutamine => IMP (M00048)
  Adenine ribonucleotide biosynthesis, IMP => ADP,ATP (M00049)
  Guanine ribonucleotide biosynthesis, IMP => GDP,GTP (M00050)
  Deoxyribonucleotide biosynthesis, ADP/GDP/CDP/UDP => dATP/dGTP/dCTP/dUTP (M00053)
  PRPP biosynthesis, ribose-5P => PRPP (M00005)
